One subsystem of The Consensus Genome-Scale Metabolic Model of Yeast (hongzhonglu/digital_cell_course), a genome-scale metabolic model of Saccharomyces cerevisiae S288C: 13 reactions and 15 genes.

- 1-pyrroline-5-carboxylate + 2 H2O + NAD -> H+ + L-glutamate + NADH in the mitochondrion. 1-pyrroline-5-carboxylate dehydrogenase (EC 1.2.1.88), encoded by PUT2. PMID 387737. KEGG R00707; MetaNetX MNXR102301. rxnDirection curated (PR #227)
- 2-oxoglutarate + L-alanine <-> L-glutamate + pyruvate in the mitochondrion. L-alanine transaminase (EC 2.6.1.2), encoded by ALT1. KEGG R00258; MetaNetX MNXR95698.
- 2-oxoglutarate + L-aspartate <-> L-glutamate + oxaloacetate in the peroxisome. aspartate transaminase (EC 2.6.1.1), encoded by AAT2. PMID 9288922. KEGG R00355; MetaNetX MNXR96079.
- H2O + 2-Oxoglutaramate <-> 2-oxoglutarate + ammonium in the cytoplasm. Monoamide of a dicarboxylic acid amidohydrolase (EC 3.5.1.3), encoded by NIT3. KEGG R03804; MetaNetX MNXR108439. added after new annotation (PR #142)
- 2-oxoglutarate + gamma-aminobutyrate -> L-glutamate + succinic semialdehyde in the cytoplasm. 4-aminobutyrate transaminase (EC 2.6.1.19), encoded by UGA1. PMID 10590462. KEGG R01648; MetaNetX MNXR95186.
- 2-oxoglutarate + L-aspartate <-> L-glutamate + oxaloacetate in the cytoplasm. aspartate transaminase (EC 2.6.1.1), encoded by AAT2. PMID 1859361. KEGG R00355; MetaNetX MNXR96079.
- H+ + L-glutamate -> carbon dioxide + gamma-aminobutyrate in the cytoplasm. glutamate decarboxylase (EC 4.1.1.15), encoded by GAD1. PMID 11031268. KEGG R00261; MetaNetX MNXR95942.
- ammonium + ATP + L-glutamate -> ADP + H+ + L-glutamine + phosphate in the cytoplasm. glutamine synthetase (EC 6.3.1.2), encoded by GLN1. PMID 9611819. KEGG R00253; MetaNetX MNXR100024.
- ATP + H2O + L-aspartate + L-glutamine -> AMP + diphosphate + H+ + L-asparagine + L-glutamate in the cytoplasm. asparagine synthase (glutamine-hydrolysing) (EC 6.3.5.4), encoded by ASN2 or ASN1. PMID 9881155. KEGG R00578; MetaNetX MNXR96059.
- 2-oxoglutarate + L-alanine <-> L-glutamate + pyruvate in the cytoplasm. L-Alanine:2-oxoglutarate aminotransferase (EC 2.6.1.2), encoded by ALT2. KEGG R00258; MetaNetX MNXR95698. added after new annotation (PR #142)
- D-fructose 6-phosphate + L-glutamine -> alpha-D-glucosamine 6-phosphate + L-glutamate in the cytoplasm. glutamine-fructose-6-phosphate transaminase (EC 2.6.1.16), encoded by YMR084W or GFA1. PMID 2656689. KEGG R00768; MetaNetX MNXR106675. alternative MetaNetX ID MNXR124393 (PR #220)
- H2O + NADP(+) + succinic semialdehyde -> 2 H+ + NADPH + succinate in the cytoplasm. succinate-semialdehyde dehydrogenase (NADP) (EC 1.2.1.16), encoded by UGA2. PMID 11031268. KEGG R00714; MetaNetX MNXR104541.
- 2-oxoglutarate + ammonium + H+ + NADPH -> H2O + L-glutamate + NADP(+) in the cytoplasm. glutamate dehydrogenase (NADP) (EC 1.4.1.4), encoded by GDH3 or GDH1. KEGG R00248; MetaNetX MNXR100086.

Subsystem: Alanine, aspartate and glutamate metabolism